Fatty Acid Degradation in an organism or community that the file does not name
Subsystem of SRR9205640.asm1 (Gibbons-Lab/2021_microbiome_course_data), a genome-scale metabolic model of an organism or community that the file does not name. It holds 5 reactions and 8 genes.
The model file names no subsystems; reactions are grouped by the subsystem or pathway that their identifiers have in BiGG, VMH, KEGG or MetaCyc, so a group may be only a fragment of its pathway.

- Crotonoyl-CoA + H+ + NADH => Butanoyl-CoA + NAD+ in the cytosol. Acyl-CoA dehydrogenase (butanoyl-CoA) (EC 1.3.1.44, 1.3.1.9, 1.3.99.2), encoded by k141_63_28.
- H+ + Trans-Hex-2-enoyl-CoA + NADH <=> Hexanoyl-CoA (n-C6:0CoA) + NAD+ in the cytosol. Acyl-CoA dehydrogenase (hexanoyl-CoA) (EC 1.3.1.44), encoded by k141_63_28.
- NAD+ + Octanoyl-CoA (n-C8:0CoA) <=> H+ + NADH + Trans-Oct-2-enoyl-CoA in the cytosol. Acyl-CoA dehydrogenase (octanoyl-CoA) (EC 1.3.99.3), encoded by k141_63_28.
- ATP + CoA + Tetradecanoate (n-C14:0) => AMP + Diphosphate + Tetradecanoyl-CoA (n-C14:0CoA) in the cytosol. Fatty acid  CoA ligase  tetradecanoate, encoded by k141_15_51 or k141_16_125 or k141_17_114 or k141_41_77 or k141_4_16 or k141_5_28 or k141_8_77.
- NAD+ + Tetradecanoyl-CoA (n-C14:0CoA) <=> H+ + NADH + Trans-Tetradec-2-enoyl-CoA in the cytosol. Acyl-CoA dehydrogenase (tetradecanoyl-CoA) (EC 1.3.99.3), encoded by k141_63_28.

Genes: k141_63_28, k141_15_51, k141_16_125, k141_17_114, k141_41_77, k141_4_16, k141_5_28, k141_8_77